100_or_mb1_mdr_rdr_dp_mb2_lib_bz_fix (JorgeAEP/JorgeEspejel_MasterThesis): Vitamins and Cofactor Biosynthesis
Organism: an organism or community that the file does not name
3 reactions and 3 genes.
The model file names no subsystems; reactions are grouped by the subsystem or pathway that their identifiers have in BiGG, VMH, KEGG or MetaCyc, so a group may be only a fragment of its pathway.

reaction | equation | compartment | EC | gene rule | PMID
Acyl Carrier Protein Synthase | CoA + H2O => 2 H+ + Pantetheine 4'-phosphate + Adenosine 3',5'-bisphosphate | cytosol | 3.6.1.- | DNMBOK_02059 | -
5,10-methylenetetrahydrofolate reductase (FADH2) | FADH2 + H+ + 5,10-Methylenetetrahydrofolate => 5-Methyltetrahydrofolate + FAD | cytosol | 1.7.99.5 | DNMBOK_01445 | -
Phosphopantothenate-cysteine ligase | D-4'-Phosphopantothenate + CTP + L-Cysteine => N-((R)-4-Phosphopantothenoyl)-L-cysteine + CDP + H+ + Phosphate | cytosol | 6.3.2.5 | DNMBOK_02383 | -

Genes: DNMBOK_02059, DNMBOK_01445, DNMBOK_02383